One subsystem of 2702.491 (emmamglass/bacterialvaginosis_interactions), a genome-scale metabolic model of Gardnerella vaginalis: 9 reactions and 6 genes.
The model file names no subsystems; reactions are grouped by the subsystem or pathway that their identifiers have in BiGG, VMH, KEGG or MetaCyc, so a group may be only a fragment of its pathway.
Gene identifiers with a prefix, such as tfr:BR63_04245, appear to be sequence matches in KEGG and can belong to other species.

reaction | equation | compartment | EC | gene rule | PMID
(E)-4-hydroxy-3-methylbut-2-en-1-yl diphosphate reductase | 1-Hydroxy-2-methyl-2-butenyl 4-diphosphate + NADH + H+ => DMAPP + H2O + NAD | cytosol | 1.17.1.2 | tfr:BR63_04245 | -
(2E,6E)-farnesyl diphosphate synthetase | Isopentenyldiphosphate + DMAPP => PPi + H+ + Geranyldiphosphate | cytosol | 2.5.1.1 | gva:HMPREF0424_0690 | -
(2E,6E)-farnesyl diphosphate synthase | Geranyldiphosphate + Isopentenyldiphosphate => Farnesyldiphosphate + PPi + H+ | cytosol | 2.5.1.10 | gva:HMPREF0424_0690 | -
Trans,Trans-Farnesyl-Diphosphate:Isopentenyl-Diphosphate Farnesyltranstransferase | Isopentenyldiphosphate + Farnesyldiphosphate => Geranylgeranyl diphosphate + PPi + H+ | cytosol | 2.5.1.29 | gva:HMPREF0424_0690 | -
Isopentenylpyrophosphate Isomerase | Isopentenyldiphosphate <=> DMAPP | cytosol | 5.3.3.2 | gva:HMPREF0424_0314 | -
(E)-4-hydroxy-3-methylbut-2-en-1-yl diphosphate reductase | NADPH + H+ + 1-Hydroxy-2-methyl-2-butenyl 4-diphosphate => Isopentenyldiphosphate + H2O + NADP | cytosol | 1.17.1.2 | tfr:BR63_04245 | -
Di-Trans,Poly-Cis-Decaprenyl-Diphosphate:Isopentenyl-Diphosphate | trans,trans,cis-Geranylgeranyl diphosphate + 7 Isopentenyldiphosphate => Bactoprenyl diphosphate + 7 PPi + 7 H+ | cytosol | 2.5.1.31 | gvg:HMPREF0421_20508 | -
Atp:(R)-5-Diphosphomevalonate Carboxy-Lyase (Adding Atp; Isopentenyl-Diphosphate-Forming) | 5-diphosphomevalonate + ATP => Isopentenyldiphosphate + ADP + Phosphate + CO2 | cytosol | 4.1.1.33 | gva:HMPREF0424_0313 | -
Hydroxymethylglutaryl-Coa Reductase | Mevalonic acid + 2 NAD + CoA <=> 2 NADH + 2 H+ + HMG-CoA | cytosol | 1.1.1.88 | gva:HMPREF0424_0360 | -

Subsystem: Terpenoid backbone biosynthesis